One subsystem of gapped_model (csiro/PLUM), a genome-scale metabolic model of Pseudomonas aeruginosa PAO1: 6 reactions and 11 genes.
The model file names no subsystems; reactions are grouped by the subsystem or pathway that their identifiers have in BiGG, VMH, KEGG or MetaCyc, so a group may be only a fragment of its pathway.

- ATP + GTP + H2O + Sulfate -> Adenosine 5'-phosphosulfate + GDP + Phosphate + Diphosphate in the cytosol. sulfate adenylyltransferase (EC 2.7.7.4), encoded by cysD and cysN.
- Adenosine 5'-phosphosulfate + ATP -> ADP + H+ + 3'-Phosphoadenylyl sulfate in the cytosol. adenylyl-sulfate kinase (EC 2.7.1.25), encoded by cysC.
- 3'-Phosphoadenylyl sulfate + Reduced thioredoxin -> 2 H+ + Adenosine 3',5'-bisphosphate + Sulfite + Oxidized thioredoxin in the cytosol. phosphoadenylyl-sulfate reductase (thioredoxin) (EC 1.8.4.8), encoded by cysH.
- 3 H2O + Hydrogen sulfide + 3 NADP+ <-> 4 H+ + 3 NADPH + Sulfite in the cytosol. sulfite reductase (NADPH2) (EC 1.8.1.2), encoded by cysI or PA2906 or PA4130.
- Acetyl-CoA + L-Serine <-> O-Acetyl-L-serine + CoA in the cytosol. serine O-acetyltransferase (EC 2.3.1.30), encoded by cysE.
- O-Acetyl-L-serine + Hydrogen sulfide -> Acetate + L-Cysteine in the cytosol. cysteine synthase (EC 2.5.1.47, 2.5.1.65), encoded by PA2104 or cysK or cysM.

Genes: cysC, PA2104, cysK, cysM, cysH, cysD, cysN, cysE, cysI, PA2906, PA4130

Subsystem: Cysteine Metabolism